One subsystem of C_beijerinckii_13821 (DriesClose/Validation-PaRMMoSaHN), a genome-scale metabolic model of an organism or community that the file does not name: 9 reactions and 6 genes.

1. 4-hydroxybenzaldehyde:NAD+ oxidoreductase, EC 1.2.1.64
   H2O + NAD + p-Hydroxybenzaldehyde ⇌ 2 H+ + NADH + 4-Hydroxybenzoate  (cytosol)
   Genes: EGBHEG_04120 or EGBHEG_26430 or EGBHEG_26450

2. Benzaldehyde:NAD+ oxidoreductase, EC 1.2.1.29
   H2O + NAD + Benzaldehyde ⇌ 2 H+ + NADH + Benzoate  (cytosol)
   Genes: EGBHEG_04120 or EGBHEG_26430 or EGBHEG_26450

3. cyclohexanol:NAD+ oxidoreductase, EC 1.1.1.245
   H+ + NADH + Cyclohexanone ⇌ NAD + Hexalin  (cytosol)
   Genes: EGBHEG_18890

4. Phenylethylalcohol:NAD+ oxidoreductase, EC 1.1.1.1
   NAD + 2-phenylethanol ⇌ H+ + NADH + alpha-Tolualdehyde  (cytosol)
   Genes: EGBHEG_21390 or EGBHEG_23635

5. 4-Hydroxyphenylethanol:NAD+ oxidoreductase, EC 1.1.1.1
   NAD + Tyrosol ⇌ H+ + NADH + 4-Hydroxyphenylacetaldehyde  (cytosol)
   Genes: EGBHEG_21390 or EGBHEG_23635

6. p-Methylbenzaldehyde:NADP+ oxidoreductase, EC 1.2.1.28
   H2O + NADP + p-Tolualdehyde ⇌ 2 H+ + NADPH + Toluate  (cytosol)
   Genes: EGBHEG_26430 or EGBHEG_26450

7. rxn03934, EC 1.2.1.28
   H2O + NADP + o-Tolualdehyde ⇌ 2 H+ + NADPH + o-Toluate  (cytosol)
   Genes: EGBHEG_26430 or EGBHEG_26450

8. rxn03935, EC 1.2.1.28
   H2O + NADP + m-Tolualdehyde ⇌ 2 H+ + NADPH + m-toluate  (cytosol)
   Genes: EGBHEG_26430 or EGBHEG_26450

9. 3-hydroxybenzaldehyde:NAD+ oxidoreductase, EC 1.2.1.64
   H2O + NAD + 3-Hydroxybenzaldehyde ⇌ 2 H+ + NADH + 3-Hydroxybenzoate  (cytosol)
   Genes: EGBHEG_04120 or EGBHEG_26430 or EGBHEG_26450

Genes: EGBHEG_04120, EGBHEG_26430, EGBHEG_26450, EGBHEG_18890, EGBHEG_21390, EGBHEG_23635

Subsystem: toluene degradation to benzoate